Clostridium_bartlettii (ChildrenGutMicrobialGEMs): Amino sugar and nucleotide sugar metabolism
Organism: Intestinibacter bartlettii
8 reactions.

1. Acetyl-CoA:D-glucosamine-1-phosphate N-acetyltransferase (rxn03638), EC 2.3.1.157
   D-Glucosamine1-phosphate + Acetyl-CoA -> H+ + CoA + N-Acetyl-D-glucosamine1-phosphate  (cyrosol)

2. UTP:N-acetyl-alpha-D-glucosamine-1-phosphate uridylyltransferase (rxn00293), EC 2.7.7.23
   N-Acetyl-D-glucosamine1-phosphate + UTP <-> PPi + UDP-N-acetylglucosamine  (cyrosol)

3. Phosphoenolpyruvate:UDP-N-acetyl-D-glucosamine (rxn00461), EC 2.5.1.7
   Phosphoenolpyruvate + UDP-N-acetylglucosamine <-> H+ + Phosphate + UDP-N-acetylglucosamine enolpyruvate  (cyrosol)

4. UDP-N-acetylmuramate:NADP+ oxidoreductase (rxn02285), EC 1.1.1.158
   NADP + UDP-MurNAc <-> H+ + NADPH + UDP-N-acetylglucosamine enolpyruvate  (cyrosol)

5. UDP-N-acetyl-D-glucosamine 4-epimerase (rxn00295), EC 5.1.3.2
   UDP-N-acetylglucosamine <-> UDP-N-acetyl-D-galactosamine  (cyrosol)

6. UDP-N-acetyl-D-glucosamine 2-epimerase (rxn00297), EC 5.1.3.14
   UDP-N-acetylglucosamine -> UDP-N-acetyl-D-mannosamine  (cyrosol)
   Genes: unknown gene

7. D-Glucosamine 1-phosphate 1,6-phosphomutase (rxn01485), EC 5.4.2.10
   D-Glucosamine1-phosphate <-> D-Glucosamine phosphate  (cyrosol)

8. Hexosaminidase (rxn00016), EC 3.2.1.52
   H2O + Chitobiose -> 2 N-Acetyl-D-glucosamine  (cyrosol)